Folate biosynthesis in Streptococcus gordonii
Subsystem of 1302.83 (emmamglass/PATHGENN), a genome-scale metabolic model of Streptococcus gordonii. It holds 12 reactions and 10 genes.
The model file names no subsystems; reactions are grouped by the subsystem or pathway that their identifiers have in BiGG, VMH, KEGG or MetaCyc, so a group may be only a fragment of its pathway.
Gene identifiers with a prefix, such as ssa:SSA_0413, appear to be sequence matches in KEGG and can belong to other species.

- L-Glutamine + Chorismate <=> ADC + L-Glutamate in the cytosol. Aminodeoxychorismate Synthase (EC 2.6.1.85), encoded by ssa:SSA_0413.
- Dihydropteroate + ATP + L-Glutamate => Dihydrofolate + ADP + Phosphate + H+ in the cytosol. 7,8-dihydrofolate synthetase (EC 6.3.2.12, 6.3.2.17), encoded by sgo:SGO_1913 or sgo:SGO_2039.
- ADC => ABEE + Pyruvate + H+ in the cytosol. Aminodeoxychorismate Lyase (EC 4.1.3.38), encoded by ssa:SSA_0413.
- ABEE + 2-Amino-4-hydroxy-6-hydroxymethyl-7-8-dihydropteridinediphosphate => PPi + Dihydropteroate in the cytosol. (2-amino-4-hydroxy-7,8-dihydropteridin-6-yl)methyl-diphosphate:4-aminobenzoate 2-amino-4-hydroxydihydropteridine-6-methenyltransferase (EC 2.5.1.15), encoded by sgo:SGO_1914.
- ABEE + 6-hydroxymethyl dihydropterin <=> H2O + Dihydropteroate in the cytosol. 2-Amino-4-hydroxy-6-hydroxymethyl-7,8-dihydropteridine:4- (EC 2.5.1.15), encoded by sgo:SGO_1914.
- H2O + GTP => Formamidopyrimidine nucleoside triphosphate + H+ in the cytosol. Gtp 8,9-Hydrolase (EC 3.5.4.16), encoded by sgo:SGO_1882 or fva:FV113G1_34140.
- H2O + Formamidopyrimidine nucleoside triphosphate <=> 2,5-Diaminopyrimidine nucleoside triphosphate + Formate + H+ in the cytosol. Formamidopyrimidine Nucleoside Triphosphate Amidohydrolase (EC 3.5.4.16), encoded by sgo:SGO_1882 or fva:FV113G1_34140.
- 2,5-Diaminopyrimidine nucleoside triphosphate <=> 2,5-Diamino-6-(5'-triphosphoryl-3',4'-trihydroxy-2'-oxopentyl)- amino-4-oxopyrimidine in the cytosol. 2,5-Diaminopyrimidine Nucleoside Triphosphate Mutase (EC 3.5.4.16), encoded by sgo:SGO_1882 or fva:FV113G1_34140.
- 2,5-Diamino-6-(5'-triphosphoryl-3',4'-trihydroxy-2'-oxopentyl)- amino-4-oxopyrimidine => 7,8-Dihydroneopterin 3'-triphosphate + H2O in the cytosol. 2-Amino-4-Hydroxy-6-(Erythro-1,2,3-Trihydroxypropyl) Dihydropteridine Triphosphate Hydrolase (EC 3.5.4.16), encoded by sgo:SGO_1882 or fva:FV113G1_34140.
- H2O + 7,8-Dihydroneopterin 3'-triphosphate => Dihydroneopterin phosphate + PPi + H+ in the cytosol. Dihydroneopterin triphosphate pyrophosphatase (EC 3.6.1.-, 3.6.1.67), encoded by ssa:SSA_0854 or mht:D648_5800.
- Dihydroneopterin <=> Glycolaldehyde + 6-hydroxymethyl dihydropterin in the cytosol. Dihydroneopterin Aldolase (EC 4.1.2.25), encoded by ssa:SSA_0200 or sgo:SGO_1912.
- 6-hydroxymethyl dihydropterin + ATP <=> 2-Amino-4-hydroxy-6-hydroxymethyl-7-8-dihydropteridinediphosphate + AMP + 2 H+ in the cytosol. 2-amino-4-hydroxy-6-hydroxymethyldihydropteridine diphosphokinase (EC 2.7.6.3), encoded by ssa:SSA_0200 or sgo:SGO_1912.

Genes: sgo:SGO_1913, sgo:SGO_2039, ssa:SSA_0413, sgo:SGO_1882, fva:FV113G1_34140, ssa:SSA_0854, mht:D648_5800, ssa:SSA_0200, sgo:SGO_1912, sgo:SGO_1914